59842.0 (lanl/friendlyNets): Propanoate metabolism
Organism: Paenibacillus chondroitinus
8 reactions and 13 genes.
The model file names no subsystems; reactions are grouped by the subsystem or pathway that their identifiers have in BiGG, VMH, KEGG or MetaCyc, so a group may be only a fragment of its pathway.

1. (2S,3R)-3-hydroxybutane-1,2,3-tricarboxylate pyruvate-lyase (succinate-forming), EC 4.1.3.30
   Methylisocitrate <-> Pyruvate + Succinate  (cytosol)
   Genes: WP_127457183.1

2. glycerone-phosphate phosphate-lyase (methylglyoxal-forming), EC 4.2.3.3
   Glycerone-phosphate -> 2-Oxopropanal + Phosphate  (cytosol)
   Genes: WP_127451431.1

3. Propionyladenylate:CoA propionyltransferase, EC 6.2.1.1, 6.2.1.17
   Propionyladenylate + CoA -> AMP + H+ + Propionyl-CoA  (cytosol)
   Genes: WP_127452154.1

4. propanoyl-CoA:oxaloacetate C-propanoyltransferase (thioester-hydrolysing, 1-carboxyethyl-forming), EC 2.3.3.5, 4.1.3.31
   Propionyl-CoA + H2O + Oxaloacetate -> 2-Methylcitrate + CoA + H+  (cytosol)
   Genes: WP_127457182.1

5. 2-Hydroxybutane-1,2,3-tricarboxylate hydro-lyase, EC 4.2.1.79
   2-Methylcitrate <-> cis-2-Methylaconitate + H2O  (cytosol)
   Genes: WP_246069266.1

6. Propane-1,3-diol:NAD+ 1-oxidoreductase, EC 1.1.1.1, 1.1.1.202
   Propanal + NADH + H+ <-> Optal + NAD  (cytosol)
   Genes: WP_127458764.1 or WP_127449724.1 or WP_127455653.1 or WP_127454987.1

7. Acetoacetyl-CoA:acetate CoA-transferase, EC 2.8.3.-, 2.8.3.8
   Acetate + Acetoacetyl-CoA <-> Acetyl-CoA + Acetoacetate  (cytosol)
   Genes: WP_127458615.1 or WP_127458616.1

8. 2-oxobutanoate:ferredoxin 2-oxidoreductase (CoA-propanoylating), EC 1.2.7.1, 1.2.7.2
   CoA + 2-Oxobutyrate + 2 Oxidizedferredoxin -> CO2 + H+ + Propionyl-CoA + 2 Reducedferredoxin  (cytosol)
   Genes: WP_127450910.1 or WP_127450909.1 or WP_127450910.1 or WP_127450909.1

Genes: WP_127457182.1, WP_127457183.1, WP_127451431.1, WP_127452154.1, WP_246069266.1, WP_127458764.1, WP_127449724.1, WP_127455653.1, WP_127454987.1, WP_127458615.1, WP_127458616.1, WP_127450910.1, WP_127450909.1